Glyoxylate and dicarboxylate metabolism in Enterococcus faecalis B1376
Subsystem of AGORA2 Enterococcus faecalis B1376, a genome-scale metabolic model of Enterococcus faecalis B1376, version 2.01. It holds 3 reactions and 2 genes.

reaction | equation | compartment | EC | gene rule | PMID
PGLYCP: Phosphoglycolate Phosphatase | 2-phosphonatoglycolate(3-) + H2O -> glycolate + phosphate | cytosol | 3.1.3.18 | QAK_RS16555 | -
TRSAR: tartronate semialdehyde reductase irreversible | 2-Hydroxy-3-oxopropanoate + H+ + NADH -> D-glycerate + NAD+ | cytosol | - | QAK_RS12470 | -
TRSARry: tartronate semialdehyde reductase, NADP | 2-Hydroxy-3-oxopropanoate + H+ + NADPH <-> D-glycerate + NADP+ | cytosol | 1.1.1.60 | QAK_RS12470 | -

Genes: QAK_RS16555, QAK_RS12470